One subsystem of SRR9205940.asm1 (Gibbons-Lab/2021_microbiome_course_data), a genome-scale metabolic model of an organism or community that the file does not name: 3 reactions and 2 genes.
The model file names no subsystems; reactions are grouped by the subsystem or pathway that their identifiers have in BiGG, VMH, KEGG or MetaCyc, so a group may be only a fragment of its pathway.

- Chorismate + Ammonium -> Anthranilate + H2O + H+ + Pyruvate in the cytosol. Anthranilate synthase 2 (EC 4.1.3.27), encoded by k141_85_17 or k141_85_18 or (k141_85_17 and k141_85_18).
- Pyrroloquinoline-quinone + Shikimate <-> 3-Dehydroshikimate + Reduced pyrroloquinoline-quinone in the cytosol. QSDH, no gene assigned.
- 3-Dehydroshikimate + H+ + NADH -> NAD+ + Shikimate in the cytosol. SKDH_1, no gene assigned.

Genes: k141_85_17, k141_85_18

Subsystem: Phenylalanine, tyrosine and tryptophan biosynthesis